One subsystem of miBC2022_Adlercreutzia_aquisgranensis_DSM108611-draft (thh32/MiMiC2), a genome-scale metabolic model of an organism or community that the file does not name: 7 reactions and 3 genes.

- 2-Oxoglutarate + L-Aspartate <=> L-Glutamate + Oxaloacetate in the cytosol. L-Aspartate:2-oxoglutarate aminotransferase (EC 2.6.1.1), encoded by NODE_3_length_224018_cov_390.624977_32898_34043.
- 2-Oxoglutarate + L-Phenylalanine <=> L-Glutamate + Phenylpyruvate in the cytosol. L-Phenylalanine:2-oxoglutarate aminotransferase (EC 2.6.1.1, 2.6.1.57, 2.6.1.27), encoded by NODE_16_length_40998_cov_389.572420_36765_35539 or NODE_16_length_40998_cov_389.572420_18137_17175 or NODE_3_length_224018_cov_390.624977_32898_34043.
- 2-Oxoglutarate + L-Tyrosine <=> L-Glutamate + p-hydroxyphenylpyruvate in the cytosol. L-Tyrosine:2-oxoglutarate aminotransferase (EC 2.6.1.9), encoded by NODE_16_length_40998_cov_389.572420_18137_17175 or NODE_3_length_224018_cov_390.624977_32898_34043.
- 2-Oxoglutarate + L-Cysteine <=> L-Glutamate + Mercaptopyruvate in the cytosol. L-Cysteine:2-oxoglutarate aminotransferase (EC 2.6.1.1), encoded by NODE_3_length_224018_cov_390.624977_32898_34043.
- 2-Oxoglutarate + L-Cysteate <=> L-Glutamate + 3-Sulfopyruvate in the cytosol. L-Cysteate:2-oxoglutarate aminotransferase (EC 2.6.1.1), encoded by NODE_3_length_224018_cov_390.624977_32898_34043.
- 2-Oxoglutarate + 3-Sulfinoalanine <=> L-Glutamate + 3-Sulfinopyruvate in the cytosol. 3-Sulfino-L-alanine:2-oxoglutarate aminotransferase (EC 2.6.1.1), encoded by NODE_3_length_224018_cov_390.624977_32898_34043.
- 2-Oxoglutarate + (2S,4R)-2-amino-4-hydroxypentanedioate <=> L-Glutamate + (2R)-2-hydroxy-4-oxopentanedioate in the cytosol. L-erythro-4-Hydroxyglutamate:2-oxoglutarate aminotransferase (EC 2.6.1.1), encoded by NODE_3_length_224018_cov_390.624977_32898_34043.

Genes: NODE_3_length_224018_cov_390.624977_32898_34043, NODE_16_length_40998_cov_389.572420_36765_35539, NODE_16_length_40998_cov_389.572420_18137_17175

Subsystem: coenzyme M biosynthesis II